One subsystem of Automatically generated from KEGG database (SysBioChalmers/RAVEN), a genome-scale metabolic model of an organism or community that the file does not name: 107 reactions.

1. acetate:CoA ligase (AMP-forming), EC 6.2.1.1
   ATP + CoA + Acetate <=> PPi + AMP + Acetyl-CoA

2. acetyl-CoA:phosphate acetyltransferase, EC 2.3.1.8
   Phosphate + Acetyl-CoA <=> CoA + Acetylphosphate

3. ATP:acetate phosphotransferase, EC 2.7.2.1, 2.7.2.15
   ATP + Acetate <=> ADP + Acetylphosphate

4. L-malyl-CoA glyoxylate-lyase (acetyl-CoA-forming), EC 4.1.3.24
   Malyl-CoA <=> Acetyl-CoA + Glyoxalate

5. pyruvate:ferredoxin 2-oxidoreductase (CoA-acetylating), EC 1.2.7.1, 1.2.7.11
   CO2 + Acetyl-CoA + 2 H+ + 2 Reducedferredoxin <=> CoA + Pyruvate + 2 Oxidizedferredoxin

6. ATP:pyruvate,water phosphotransferase, EC 2.7.9.2
   H2O + ATP + Pyruvate <=> Phosphate + AMP + Phosphoenolpyruvate

7. phosphate:oxaloacetate carboxy-lyase (adding phosphate;phosphoenolpyruvate-forming), EC 4.1.1.31
   Phosphate + Oxaloacetate <=> H2O + CO2 + Phosphoenolpyruvate

8. 2-phospho-D-glycerate hydro-lyase (phosphoenolpyruvate-forming), EC 4.2.1.11
   2-Phospho-D-glycerate <=> H2O + Phosphoenolpyruvate

9. (2R)-O-phospho-3-sulfolactate sulfo-lyase, EC 4.4.1.19
   (2R)-Phosphosulfolactate <=> Phosphoenolpyruvate + Sulfite

10. GTP:phosphoenolpyruvate guanylyltransferase, EC 2.7.7.105
   GTP + Phosphoenolpyruvate <=> PPi + C22297

11. enolpyruvoyl-2-diphospho-5'-guanosine:7,8-didemethyl-8-hydroxy-5-deazariboflavin 2-phosphoenolpyruvate transferase, EC 2.7.8.28
   7,8-didemethyl-8-hydroxy-5-deazariboflavin + C22297 <=> GMP + C22277

12. (2S)-lactyl-2-diphospho-5'-guanosine:7,8-didemethyl-8-hydroxy-5-deazariboflavin 2-phospho-L-lactate transferase, EC 2.7.8.28
   7,8-didemethyl-8-hydroxy-5-deazariboflavin + lactyl-(2)-diphospho-(5')-guanosine <=> GMP + 10-[(2S,3S,4R)-5-{[(1S)-1-carboxylatoethyl phosphonato]oxy}-2,3,4-trihydroxypentyl]-8-hydroxy- 2,4-dioxo-2H,3H,4H,10H-pyrimido[4,5-b]quinolin-3-ide

13. L-glutamate:coenzyme F420-0 ligase (GDP-forming), EC 6.3.2.31
   L-Glutamate + GTP + 10-[(2S,3S,4R)-5-{[(1S)-1-carboxylatoethyl phosphonato]oxy}-2,3,4-trihydroxypentyl]-8-hydroxy- 2,4-dioxo-2H,3H,4H,10H-pyrimido[4,5-b]quinolin-3-ide <=> Phosphate + GDP + Coenzyme F420-1

14. L-glutamate:coenzyme F420-1 ligase (GDP-forming), EC 6.3.2.34
   L-Glutamate + GTP + Coenzyme F420-1 <=> Phosphate + GDP + Coenzyme F420

15. hydrogen:coenzyme F420 oxidoreductase, EC 1.12.98.1
   H2 + Coenzyme F420 <=> Reduced coenzyme F420

16. 5,10-methylenetetrahydromethanopterin:coenzyme-F420 oxidoreductase, EC 1.5.98.1
   H+ + Coenzyme F420 + 5,10-Methylenetetrahydromethanopterin <=> Reduced coenzyme F420 + 5,10-Methenyltetrahydromethanopterin

17. 5,10-methylenetetrahydromethanopterin:coenzyme-F420 oxidoreductase, EC 1.5.98.2
   Reduced coenzyme F420 + 5,10-Methylenetetrahydromethanopterin <=> Coenzyme F420 + 5-Methyl-H4MPT

18. L-glutamate:coenzyme gamma-F420-2 (ADP-forming), EC 6.3.2.32
   ATP + L-Glutamate + Coenzyme F420 <=> ADP + Phosphate + 5-O-({[(2S)-1-{[(1S)-1-carboxylato-4-{[(1S)-1-carboxylato-4-{[(1S)-1,3-dicarboxylatopropyl]amino}-4-oxobutyl]amino}-4-oxobutyl]amino}-1-oxopropan-2-yl]oxy}phosphinato)-1-deoxy-1-(8-hydroxy-2,4-dioxo-2H-pyrimido[4,5-b]quinolin-3-id-10(4H)-yl)-D-ribitol

19. formate:coenzyme-F420 oxidoreductase, EC 1.17.98.3
   Formate + Coenzyme F420 <=> CO2 + Reduced coenzyme F420

20. CoB,CoM,ferredoxin:coenzyme F420 oxidoreductase, EC 1.8.98.4
   2 H+ + 2 Reducedferredoxin + 2 Coenzyme F420 + CoM + HTP <=> 2 Oxidizedferredoxin + 2 Reduced coenzyme F420 + CoM-S-S-CoB

21. formylmethanofuran:ferredoxin oxidoreductase, EC 1.2.7.12
   H2O + 2 Oxidizedferredoxin + Formylmethanofuran <=> CO2 + 2 H+ + 2 Reducedferredoxin + Methanofuran

22. carbon-monoxide,water:ferredoxin oxidoreductase, EC 1.2.7.4
   H2O + 2 Oxidizedferredoxin + CO <=> CO2 + 2 H+ + 2 Reducedferredoxin

23. [protein]-S-sulfanyl-L-cysteine:sulfoacetaldehyde sulfurtransferase, EC 2.8.1.17
   4 H+ + 4 Reducedferredoxin + Sulfoacetaldehyde + C21440 <=> 4 Oxidizedferredoxin + Protein L-cysteine + CoM

24. CoB,CoM:ferredoxin oxidoreductase, EC 1.8.7.3
   2 Oxidizedferredoxin + CoM + HTP <=> 2 H+ + 2 Reducedferredoxin + CoM-S-S-CoB

25. CoB,CoM,ferredoxin:H2 oxidoreductase, EC 1.8.98.5
   2 H+ + 2 Reducedferredoxin + CoM + HTP <=> 2 Oxidizedferredoxin + 2 H2 + CoM-S-S-CoB

26. coenzyme B,coenzyme M,ferredoxin:formate oxidoreductase, EC 1.8.98.6
   2 CO2 + 2 H+ + 2 Reducedferredoxin + CoM + HTP <=> 2 Formate + 2 Oxidizedferredoxin + CoM-S-S-CoB

27. formate:NADP+ oxidoreductase, EC 1.17.1.10
   NADP + Formate <=> NADPH + CO2 + H+

28. formate:NAD+ oxidoreductase, EC 1.17.1.9
   NAD + Formate <=> NADH + CO2 + H+

29. S-formylglutathione hydrolase, EC 3.1.2.12
   H2O + S-Formylglutathione <=> GSH + Formate

30. S-(hydroxymethyl)glutathione formaldehyde-lyase (glutathione-forming);, EC 4.4.1.22
   GSH + Formaldehyde <=> S-(Hydroxymethyl)glutathione
   Note: Spontaneous reaction

31. S-(hydroxymethyl)glutathione dehydrogenase, EC 1.1.1.284
   NAD + S-(Hydroxymethyl)glutathione <=> NADH + H+ + S-Formylglutathione

32. formaldehyde:NAD+ oxidoreductase, EC 1.2.1.46
   H2O + NAD + Formaldehyde <=> NADH + Formate + H+

33. formaldehyde:formaldehyde oxidoreductase, EC 1.2.98.1
   H2O + 2 Formaldehyde <=> Formate + Methanol

34. rxn07849, EC 1.2.7.12
   H2O + Formylmethanofuran <=> Formate + Methanofuran

35. formate:proton oxidoreductase, EC 1.17.98.5
   Formate + 2 H+ <=> CO2 + H2

36. hydrogen:N5,N10-methenyltetraydromethanopterin oxidoreductase, EC 1.12.98.2
   H2 + 5,10-Methenyltetrahydromethanopterin <=> H+ + 5,10-Methylenetetrahydromethanopterin

37. 5,6,7,8-tetrahydromethanopterin hydro-lyase (formaldehyde-adding, 5,10-methylenetetrahydromethanopterin-forming), EC 4.2.1.147
   Formaldehyde + H4MPT <=> H2O + 5,10-Methylenetetrahydromethanopterin

38. rxn07848, EC 1.5.1.-
   NADP + 5,10-Methylenetetrahydromethanopterin <=> NADPH + 5,10-Methenyltetrahydromethanopterin

39. 5,10-methenyltetrahydromethanopterin 10-hydrolase (decyclizing), EC 3.5.4.27
   H2O + 5,10-Methenyltetrahydromethanopterin <=> H+ + 5-Formyl-H4MPT

40. formylmethanofuran:5,6,7,8-tetrahydromethanopterin 5-formyltransferase, EC 2.3.1.101
   Formylmethanofuran + H4MPT <=> Methanofuran + 5-Formyl-H4MPT

41. 5,10-methylenetetrahydromethanopterin:glycine hydroxymethyltransferase, EC 2.1.2.1
   L-Serine + H4MPT <=> H2O + Glycine + 5,10-Methylenetetrahydromethanopterin

42. L-serine:glyoxylate aminotransferase, EC 2.6.1.45
   Glyoxalate + L-Serine <=> Glycine + Hydroxypyruvate

43. 5,10-methylenetetrahydrofolate:glycine hydroxymethyltransferase, EC 2.1.2.1
   H2O + Glycine + 5-10-Methylenetetrahydrofolate <=> L-Serine + Tetrahydrofolate

44. O-phospho-L-serine phosphohydrolase, EC 3.1.3.3
   H2O + phosphoserine <=> Phosphate + L-Serine

45. D-glycerate:NAD+ 2-oxidoreductase, EC 1.1.1.26, 1.1.1.29, 1.1.1.81
   NAD + Glycerate <=> NADH + H+ + Hydroxypyruvate

46. methanol:NAD+ oxidoreductase, EC 1.1.1.244
   NAD + Methanol <=> NADH + Formaldehyde + H+

47. methylamine:amicyanin oxidoreductase (deaminating), EC 1.4.9.1
   H2O + Methanamine + 2 Amicyanin <=> NH3 + Formaldehyde + 2 H+ + 2 Reduced amicyanin

48. methanol:oxygen oxidereductase, EC 1.1.3.13
   O2 + Methanol <=> H2O2 + Formaldehyde

49. N-methyl-L-glutamate:acceptor oxidoreductase (demethylating), EC 1.5.99.5
   H2O + A + N-Methyl-L-glutamate <=> L-Glutamate + AH2 + Formaldehyde

50. L-glutamate:methylamine 1,3-dicarboxypropyltransferase (N-methyl-L-glutamate-forming), EC 2.1.1.21
   L-Glutamate + Methanamine <=> NH3 + N-Methyl-L-glutamate

51. 3-phosphoserine:2-oxoglutarate aminotransferase, EC 2.6.1.52
   2-Oxoglutarate + phosphoserine <=> L-Glutamate + 3-Phosphonooxypyruvate

52. tyramine:L-glutamate gamma-ligase (ADP-forming), EC 6.3.4.24
   ATP + L-Glutamate + Tyramine <=> ADP + Phosphate + C20926

53. (4-{4-[2-(gamma-L-glutamylamino)ethyl]phenoxymethyl}furan-2-yl)methanamine synthase, EC 2.5.1.131
   C20926 + C21069 <=> PPi + C21070

54. 3-phospho-D-glycerate:NAD+ 2-oxidoreductase, EC 1.1.1.95
   NAD + 3-Phosphoglycerate <=> NADH + H+ + 3-Phosphonooxypyruvate

55. methanol:ferricytochrome-c oxidoreductase;, EC 1.1.2.7, 1.1.2.10
   Methanol + 2 Cytochrome cL <=> Formaldehyde + 2 H+ + 2 Ferrocytochrome cL

56. D-xylulose-5-phosphate:formaldehyde glycolaldehydetransferase, EC 2.2.1.3
   Formaldehyde + D-Xylulose5-phosphate <=> Glyceraldehyde3-phosphate + Glycerone

57. D-fructose-1,6-bisphosphate D-glyceraldehyde-3-phosphate-lyase (glycerone-phosphate-forming), EC 4.1.2.13
   D-fructose-1,6-bisphosphate <=> Glycerone-phosphate + Glyceraldehyde3-phosphate

58. ATP:glycerone phosphotransferase, EC 2.7.1.29
   ATP + Glycerone <=> ADP + Glycerone-phosphate

59. R10935, EC 4.2.3.153
   2 H2O + Phosphate + C20954 <=> 2 Glyceraldehyde3-phosphate

60. dimethylamine:electron-transferring flavoprotein oxidoreductase, EC 1.5.8.1
   H2O + (CH3)2NH + Electron-transferring flavoprotein <=> Formaldehyde + Methanamine + Reduced electron-transferring flavoprotein

61. trimethylamine:electron-transferring flavoprotein oxidoreductase(demethylating), EC 1.5.8.2
   H2O + (CH3)3N + Electron-transferring flavoprotein <=> Formaldehyde + (CH3)2NH + Reduced electron-transferring flavoprotein

62. trimethylamine-N-oxide formaldehyde-lyase, EC 4.1.2.32
   (CH3)3NO <=> Formaldehyde + (CH3)2NH

63. D-arabino-hex-3-ulose-6-phosphate formaldehyde-lyase (D-ribulose-5-phosphate-forming), EC 4.1.2.43
   Formaldehyde + D-Ribulose5-phosphate <=> D-arabino-6-Phospho-hex-3-ulose

64. D-arabino-hex-3-ulose-6-phosphate isomerase, EC 5.3.1.27
   D-arabino-6-Phospho-hex-3-ulose <=> D-fructose-6-phosphate

65. ATP:D-fructose-6-phosphate 1-phosphotransferase, EC 2.7.1.11
   ATP + D-fructose-6-phosphate <=> ADP + D-fructose-1,6-bisphosphate

66. D-fructose-1,6-bisphosphate 1-phosphohydrolase, EC 3.1.3.11
   H2O + D-fructose-1,6-bisphosphate <=> Phosphate + D-fructose-6-phosphate

67. ADP:D-fructose-6-phosphate 1-phosphotransferase, EC 2.7.1.146
   ADP + D-fructose-6-phosphate <=> AMP + D-fructose-1,6-bisphosphate

68. trimethylamine:coenzyme M methyltransferase, EC 2.1.1.247, 2.1.1.250
   (CH3)3N + CoM <=> (CH3)2NH + Methyl CoM

69. dimethylamine:coenzyme M methyltransferase, EC 2.1.1.247, 2.1.1.249
   (CH3)2NH + CoM <=> Methanamine + Methyl CoM

70. methylamine:coenzyme M methyltransferase, EC 2.1.1.247, 2.1.1.248
   Methanamine + CoM <=> NH3 + Methyl CoM

71. 5-methyl-5,6,7,8-tetrahydromethanopterin:2-mercaptoethanesulfonate 2-methyltransferas, EC 7.2.1.4
   2 Na+ + CoM + 5-Methyl-H4MPT <=> H4MPT + 2 Na+ + Methyl CoM

72. acetyl-CoA decarbonylase / synthase (ACDS)
   Acetyl-CoA + H4MPT <=> CoA + CO + 5-Methyl-H4MPT

73. R10219
   Acetyl-CoA + tetrahydrosarcinapterin <=> CoA + CO + 1-[4-({(1R)-1-[(6S,7S)-2-amino-5,7-dimethyl-4-oxo-3,4,5,6,7,8-hexahydropteridin-6-yl]ethyl}amino)phenyl]-5-O-[5-O-({[(2S)-4-carboxylato-1-{[(1S)-1,3-dicarboxylatopropyl]amino}-1-oxobutan-2-yl]oxy}phosphinato)-alpha-DD-ribofuranosyl]-1-deoxy-D-ribitol

74. 5-methyltetrahydrosarcinapterin:CoM 2-methyltransferase, EC 7.2.1.4
   2 Na+ + CoM + 1-[4-({(1R)-1-[(6S,7S)-2-amino-5,7-dimethyl-4-oxo-3,4,5,6,7,8-hexahydropteridin-6-yl]ethyl}amino)phenyl]-5-O-[5-O-({[(2S)-4-carboxylato-1-{[(1S)-1,3-dicarboxylatopropyl]amino}-1-oxobutan-2-yl]oxy}phosphinato)-alpha-DD-ribofuranosyl]-1-deoxy-D-ribitol <=> 2 Na+ + Methyl CoM + tetrahydrosarcinapterin

75. 2-(methylthio)ethanesulfonate:N-(7-thioheptanoyl)-3-O-phosphothreonine S-(2-sulfoethyl)thiotransferase, EC 2.8.4.1
   Methyl CoM + HTP <=> Methane + CoM-S-S-CoB

76. methane,NADH:oxygen oxidoreductase (hydroxylating), EC 1.14.13.25
   NADH + O2 + H+ + Methane <=> H2O + NAD + Methanol

77. methanol:coenzyme M methyltransferase, EC 2.1.1.90, 2.1.1.246
   Methanol + CoM <=> H2O + Methyl CoM

78. methane,quinol:oxygen oxidoreductase, EC 1.14.18.3
   O2 + Methane + Reduced quinone <=> H2O + Methanol + C15602

79. coenzyme B:coenzyme M:methanophenazine oxidoreductase, EC 1.8.98.1
   CoM-S-S-CoB + Dihydromethanophenazine <=> CoM + HTP + Methanophenazine

80. ATP:7-mercaptoheptanoylthreonine 3-phosphotransferase, EC 2.7.1.-
   ATP + 7-mercaptoheptanoylthreonine <=> ADP + HTP

81. R12720, EC 1.3.8.17
   FMN + 10-[(2S,3S,4R)-5-{[(1S)-1-carboxylatoethyl phosphonato]oxy}-2,3,4-trihydroxypentyl]-8-hydroxy- 2,4-dioxo-2H,3H,4H,10H-pyrimido[4,5-b]quinolin-3-ide <=> FMNH2 + C22277

82. L-alanine:(5-formylfuran-3-yl)methyl-phosphate aminotransferase, EC 2.6.1.108
   L-Alanine + C20954 <=> Pyruvate + C21068

83. [5-(aminomethyl)furan-3-yl]methyl phosphate kinase, EC 2.7.4.31
   ATP + C21068 <=> ADP + C21069

84. acetyl-CoA:2-oxoadipate C-acetyltransferase (thioester-hydrolysing, carboxymethyl forming), EC 2.3.3.-
   H2O + Acetyl-CoA + 2-Oxoadipate <=> CoA + (R)-(homo)2citrate

85. (R)-(homo)2-citrate hydro-lyase, EC 4.2.1.114
   (R)-(homo)2citrate <=> H2O + cis-(homo)2aconitate

86. (-)-threo-iso(homo)2-citrate hydro-lyase, EC 4.2.1.114
   H2O + cis-(homo)2aconitate <=> (-)threo-iso(homo)2citrate

87. (-)-threo-iso(homo)2-citrate:NAD+ oxidoreductase (decarboxylating), EC 1.1.1.-
   NAD + (-)threo-iso(homo)2citrate <=> NADH + CO2 + H+ + 2-Oxopimelate

88. acetyl-CoA:2-oxopimelate C-acetyltransferase (thioester-hydrolysing, carboxymethyl forming), EC 2.3.3.-
   H2O + Acetyl-CoA + 2-Oxopimelate <=> CoA + (R)-(homo)3citrate

89. (R)-(homo)3-citrate hydro-lyase, EC 4.2.1.114
   (R)-(homo)3citrate <=> H2O + cis-(homo)3aconitate

90. (-)-threo-iso(homo)3-citrate hydro-lyase, EC 4.2.1.114
   H2O + cis-(homo)3aconitate <=> (-)threo-iso(homo)3citrate

91. (-)-threo-iso(homo)3-citrate:NAD+ oxidoreductase (decarboxylating), EC 1.1.1.-
   NAD + (-)threo-iso(homo)3citrate <=> NADH + CO2 + H+ + 2-Oxosuberate

92. rxn11855
   2-Oxosuberate <=> CO2 + 7-oxoheptanoic acid

93. R10397
   7-oxoheptanoic acid <=> 7-mercaptoheptanoic acid
   Note: Incomplete reaction

94. 7-mercaptoheptanoylthreonine synthase
   ATP + L-Threonine + 7-mercaptoheptanoic acid <=> ADP + Phosphate + 7-mercaptoheptanoylthreonine

95. (S)-malate:NAD+ oxidoreductase, EC 1.1.1.37, 1.1.1.299
   NAD + L-Malate <=> NADH + Oxaloacetate + H+

96. L-tyrosine carboxy-lyase (tyramine-forming), EC 4.1.1.25, 4.1.1.28
   L-Tyrosine <=> CO2 + Tyramine

97. (S)-malate:CoA ligase (ADP-forming), EC 6.2.1.9
   ATP + CoA + L-Malate <=> ADP + Phosphate + Malyl-CoA

98. trimethylamine:cytochrome c oxidoreductase, EC 1.7.2.3
   H2O + 2 Cytochrome c3+ + (CH3)3N <=> 2 H+ + 2 Cytochrome c2+ + (CH3)3NO

99. N,N,N-trimethylamine,NADPH:oxygen oxidoreductase (N-oxide-forming), EC 1.14.13.148
   NADPH + O2 + H+ + (CH3)3N <=> H2O + NADP + (CH3)3NO

100. (R)-2-phospho-3-sulfolactate phosphohydrolase, EC 3.1.3.71
   H2O + (2R)-Phosphosulfolactate <=> Phosphate + (2R)-3-Sulfolactate

101. (2R)-3-sulfolactate:NAD+ oxidoreductase, EC 1.1.1.37, 1.1.1.337
   NAD + (2R)-3-Sulfolactate <=> NADH + H+ + 3-Sulfopyruvate

102. sulfopyruvate carboxy-lyase, EC 4.1.1.79
   3-Sulfopyruvate <=> CO2 + Sulfoacetaldehyde

103. ATP:(R)-glycerate 2-phosphotransferase, EC 2.7.1.165
   ATP + Glycerate <=> ADP + 2-Phospho-D-glycerate

104. D-phosphoglycerate 2,3-phosphomutase, EC 5.4.2.11, 5.4.2.12
   2-Phospho-D-glycerate <=> 3-Phosphoglycerate

105. GTP:2-phospho-L-lactate guanylyltransferase, EC 2.7.7.68
   GTP + (2S)-2-(phosphonatooxy)propanoate <=> PPi + lactyl-(2)-diphospho-(5')-guanosine

106. 5-amino-6-(D-ribitylamino)uracil:L-tyrosine 4-hydroxybenzyltransferase, EC 2.5.1.147
   S-Adenosyl-L-methionine + L-Tyrosine + 4--1-D-Ribitylamino-5-aminouracil <=> L-Methionine + 5'-Deoxyadenosine + Iminoglycine + C21971

107. 5-amino-5-(4-hydroxybenzyl)-6-(D-ribitylimino)-5,6-dihydrouracil ammonia-lyase (7,8-didemethyl-8-hydroxy-5-deazariboflavin-forming), EC 4.3.1.32
   S-Adenosyl-L-methionine + C21971 <=> NH3 + L-Methionine + 5'-Deoxyadenosine + 7,8-didemethyl-8-hydroxy-5-deazariboflavin

Subsystem: Methane metabolism